One subsystem of filtered-Reactions.tbl (DriesClose/Validation-PaRMMoSaHN), a genome-scale metabolic model of an organism or community that the file does not name: 13 reactions and 3 genes.

- H2O + H+ + Adenosine => NH3 + Inosine in the cytosol. Adenosine aminohydrolase (EC 3.5.4.4), encoded by MAHDIM_02080.
- Phosphate + Inosine <=> Ribose 1-phosphate + HYXN in the cytosol. inosine:phosphate alpha-D-ribosyltransferase (EC 2.4.2.1), encoded by MAHDIM_05750.
- Phosphate + Deoxyinosine <=> HYXN + deoxyribose-1-phosphate in the cytosol. Deoxyinosine:orthophosphate ribosyltransferase (EC 2.4.2.2, 2.4.2.4), encoded by MAHDIM_05750 or MAHDIM_07850.
- Phosphate + Deoxyguanosine <=> Guanine + deoxyribose-1-phosphate in the cytosol. Deoxyguanosine:orthophosphate ribosyltransferase (EC 2.4.2.2, 2.4.2.4), encoded by MAHDIM_05750 or MAHDIM_07850.
- Phosphate + Guanosine <=> Ribose 1-phosphate + Guanine in the cytosol. guanosine:phosphate alpha-D-ribosyltransferase (EC 2.4.2.1), encoded by MAHDIM_05750.
- Phosphate + Adenosine <=> Adenine + Ribose 1-phosphate in the cytosol. Adenosine:phosphate alpha-D-ribosyltransferase (EC 2.4.2.1), encoded by MAHDIM_05750.
- Phosphate + Deoxyadenosine <=> Adenine + deoxyribose-1-phosphate in the cytosol. Deoxyadenosine:orthophosphate ribosyltransferase (EC 2.4.2.1), encoded by MAHDIM_05750.
- Phosphate + Deoxyuridine <=> Uracil + deoxyribose-1-phosphate in the cytosol. deoxyuridine:orthophosphate 2-deoxy-D-ribosyltransferase (EC 2.4.2.2, 2.4.2.4), encoded by MAHDIM_05750 or MAHDIM_07850.
- Phosphate + Nebularine <=> Ribose 1-phosphate + Purine in the cytosol. purine-nucleoside:phosphate ribosyltransferase (EC 2.4.2.1), encoded by MAHDIM_05750.
- Phosphate + N-Ribosylnicotinamide => H+ + Ribose 1-phosphate + Nicotinamide in the cytosol. N-Ribosylnicotinamide:orthophosphate ribosyltransferase (EC 2.4.2.1), encoded by MAHDIM_05750.
- Phosphate + Nicotinate D-ribonucleoside => H+ + Ribose 1-phosphate + Niacin in the cytosol. Nicotinate D-ribonucleoside:orthophosphate ribosyltransferase (EC 2.4.2.1), encoded by MAHDIM_05750.
- Phosphate + Xanthosine => Ribose 1-phosphate + XAN in the cytosol. Xanthosine:orthophosphate ribosyltransferase (EC 2.4.2.1), encoded by MAHDIM_05750.
- H2O + H+ + Deoxyadenosine => NH3 + Deoxyinosine in the cytosol. Deoxyadenosine aminohydrolase (EC 3.5.4.4), encoded by MAHDIM_02080.

Genes: MAHDIM_02080, MAHDIM_05750, MAHDIM_07850

Subsystem: purine deoxyribonucleosides degradation I